Cardiolipin Biosynthesis CL(20:3(11Z,14Z,17Z)/22:6(4Z,7Z,10Z,13Z,16Z,19Z)/20:5(5Z,8Z,11Z,14Z,17Z)/20:4(5Z,8Z,11Z,14Z)) (SMP0287100)

Organism: Homo sapiens
Category: Metabolite Pathway / Metabolic

Description
Cardiolipin (CL) is an important component of the inner mitochondrial membrane where it constitutes about 20% of the total lipid composition. It is essential for the optimal function of numerous enzymes that are involved in mitochondrial energy metabolism (Wikipedia). Cardiolipin biosynthesis occurs mainly in the mitochondria, but there also exists an alternative synthesis route for CDP-diacylglycerol that takes place in the endoplasmic reticulum. This second route may supplement this pathway. All membrane-localized enzymes are coloured dark green in the image. First, dihydroxyacetone phosphate (or glycerone phosphate) from glycolysis is used by the cytosolic enzyme glycerol-3-phosphate dehydrogenase [NAD(+)] to synthesize sn-glycerol 3-phosphate. Second, the mitochondrial outer membrane enzyme glycerol-3-phosphate acyltransferase esterifies an acyl-group to the sn-1 position of sn-glycerol 3-phosphate to form 1-acyl-sn-glycerol 3-phosphate (lysophosphatidic acid or LPA). Third, the enzyme 1-acyl-sn-glycerol-3-phosphate acyltransferase converts LPA into phosphatidic acid (PA or 1,2-diacyl-sn-glycerol 3-phosphate) by esterifying an acyl-group to the sn-2 position of the glycerol backbone. PA is then transferred to the inner mitochondrial membrane to continue cardiolipin synthesis. Fourth, magnesium-dependent phosphatidate cytidylyltransferase catalyzes the conversion of PA into CDP-diacylglycerol. Fifth, CDP-diacylglycerol--glycerol-3-phosphate 3-phosphatidyltransferase synthesizes phosphatidylglycerophosphate (PGP). Sixth, phosphatidylglycerophosphatase and protein-tyrosine phosphatase dephosphorylates PGP to form phosphatidylglycerol (PG). Last, cardiolipin synthase catalyzes the synthesis of cardiolipin by transferring a phosphatidyl group from a second CDP-diacylglycerol to PG. It requires a divalent metal cation cofactor.

Reactions among these elements
1. Dihydroxyacetone phosphate + NADH => Glycerol 3-phosphate + NAD; enzyme: Glycerol-3-phosphate dehydrogenase [NAD(+)], cytoplasmic (GPD1)

Proteins
Glycerol-3-phosphate dehydrogenase [NAD(+)], cytoplasmic (GPD1, P21695); 1-Acyl-sn-glycerol-3-phosphate acyltransferase epsilon (AGPAT5, Q9NUQ2); Phosphatidate cytidylyltransferase 2 (CDS2, O95674); CDP-diacylglycerol--glycerol-3-phosphate 3-phosphatidyltransferase, mitochondrial (PGS1, Q32NB8); Phosphatidylglycerophosphatase and protein-tyrosine phosphatase 1 (PTPMT1, Q8WUK0); Cardiolipin synthase (CRLS1, Q9UJA2); Glycerol-3-phosphate acyltransferase

Genes in the diagram
GPAM

Metabolites
Coenzyme A; Cytidine monophosphate; Cytidine triphosphate; Dihydroxyacetone phosphate; Docosahexaenoyl-CoA; Eicosatrienoyl-CoA; Glycerol 3-phosphate; Hydrogen Ion; NAD; NADH; PG(16:0/16:0); Phosphate; Pyrophosphate; Water

References
PMID 16678169, PMID 21173190, PMID 22409430, PMID 16460752, PMID 24549054, PMID 7772607, PMID 14702039, PMID 17974005